One subsystem of Path2Models BMID000000142658, a genome-scale metabolic model of Rhodanobacter sp. 2APBS1: 6 reactions and 4 genes.
The model assigns no subsystems; reactions are grouped by the KEGG pathway of their KEGG reaction, so a group may be only a fragment of its pathway. Arrows are two-way because the pipeline did not curate directions.

1. R07771, EC 2.7.7.63
   AMP + a [lipoyl-carrier protein] N6-lipoyl-L-lysine ⇌ lipoyl-AMP(1-) + apoprotein  (intracellular)
   Genes: R2APBS1_2764

2. ATP:lipoate adenylyltransferase, EC 2.7.7.63
   H(+) + lipoate + ATP ⇌ diphosphate(3-) + lipoyl-AMP(1-)  (intracellular)
   Genes: R2APBS1_2764

3. lipoyl-[acp]:protein N6-lipoyltransferase, EC 2.3.1.181
   holo-[acyl-carrier protein] + a [lipoyl-carrier protein] N6-lipoyl-L-lysine ⇌ Lipoyl-[acp] + apoprotein  (intracellular)
   Genes: R2APBS1_0404

4. octanoyl-[acp]:sulfur sulfurtransferase, EC 2.8.1.8
   2 5'-deoxyadenosine + 2 L-methionine zwitterion + Lipoyl-[acp] ⇌ 2 S-adenosyl-L-methionine + 2 a sulfur acceptor + octanoyl-[acyl-carrier protein]  (intracellular)
   Genes: R2APBS1_0405 or R2APBS1_2297

5. protein N6-(octanoyl)lysine:sulfur sulfurtransferase, EC 2.8.1.8
   2 5'-deoxyadenosine + 2 L-methionine zwitterion + a [lipoyl-carrier protein] N6-lipoyl-L-lysine ⇌ 2 S-adenosyl-L-methionine + Protein N6-(octanoyl)lysine + 2 a sulfur acceptor  (intracellular)
   Genes: R2APBS1_0405 or R2APBS1_2297

6. octanoyl-[acp]:protein N6-octanoyltransferase, EC 2.3.1.181
   apoprotein + octanoyl-[acyl-carrier protein] ⇌ Protein N6-(octanoyl)lysine + holo-[acyl-carrier protein]  (intracellular)
   Genes: R2APBS1_0404

Genes: R2APBS1_0405, R2APBS1_2297, R2APBS1_0404, R2APBS1_2764

Subsystem: Lipoic acid metabolism